Model Exported from COBRA Toolbox (emilpaulitz/PCM): MetaCyc:L-arginine biosynthesis II (acetyl cycle)
Organism: Arabidopsis thaliana
10 reactions and 21 genes.

1. 2-(Nomega-L-arginino)succinate arginine-lyase (fumarate-forming) (R01086), EC 4.3.2.1
   N-(L-Arginino)succinate ⇌ L-Arginine + 2 H+, proton + Fumarate  (chloroplast)
   Genes: LOC117907189 or lcl_NC_048448.1_prot_XP_034676523.1_797

2. N2-Acetyl-L-ornithine:L-glutamate N-acetyltransferase (R02282), EC 2.3.1.35
   Glutamate + H+, proton + N-Acetylornithine → L-Ornithine + N-Acetyl-L-glutamate  (chloroplast)
   Genes: LOC117921321

3. Carbamoyl-phosphate:L-ornithine carbamoyltransferase (R01398), EC 2.1.3.3
   L-Ornithine + Carbamoyl phosphate ⇌ Orthophosphate + L-Citrulline  (chloroplast)
   Genes: LOC117906598

4. L-Citrulline:L-aspartate ligase (AMP-forming) (R01954), EC 6.3.4.5
   Adenosine 5-triphosphate + Aspartate + L-Citrulline → Diphosphate, Pyrophosphate + Adenosine 5-monophosphate + N-(L-Arginino)succinate  (chloroplast)
   Genes: lcl_NC_048447.1_prot_XP_034673687.1_1622 or lcl_NC_048447.1_prot_XP_034673688.1_1623

5. ATP:N-acetyl-L-glutamate 5-phosphotransferase (R02649), EC 2.7.2.8
   Adenosine 5-triphosphate + H+, proton + N-Acetyl-L-glutamate ⇌ Adenosine 5-diphosphate + N-Acetyl-L-glutamate 5-phosphate  (chloroplast)
   Genes: LOC117911994 or LOC117918326

6. N-acetyl-L-glutamate-5-semialdehyde:NADP+ 5-oxidoreductase (phosphrylating) (R03443), EC 1.2.1.38
   NADP+ + Orthophosphate + H+, proton + N-Acetyl-L-glutamate 5-semialdehyde ⇌ NADPH + N-Acetyl-L-glutamate 5-phosphate  (chloroplast)

7. acetyl-CoA:L-glutamate N-acetyltransferase (R00259), EC 2.3.1.1
   [FA0705] CoA 2:0 [Acetyl coenzyme A] + Glutamate + H+, proton ⇌ CoA + N-Acetyl-L-glutamate  (chloroplast)
   Genes: AT2G37500 [At2g37500] or NAGS2 [At4g37670] or NAGS1 [At2g22910]

8. N2-Acetyl-L-ornithine:2-oxoglutarate aminotransferase (R02283), EC 2.6.1.11
   alpha-Ketoglutarate, 2-Oxoglutarate + H+, proton + N-Acetylornithine ⇌ Glutamate + N-Acetyl-L-glutamate 5-semialdehyde  (chloroplast)
   Genes: LOC117922568

9. Gln synthetase (GlnS_h), EC 6.3.1.2
   Adenosine 5-triphosphate + Ammonia + Glutamate → Adenosine 5-diphosphate + Orthophosphate + Glutamine + H+, proton  (chloroplast)
   Genes: LOC117914773 or LOC117917670 or lcl_NC_048431.1_prot_XP_034691755.1_347 or lcl_NC_048435.1_prot_XP_034686127.1_585 or lcl_NC_048437.1_prot_XP_034689910.1_2665 or lcl_NC_048444.1_prot_XP_034707480.1_1403 or lcl_NC_048447.1_prot_XP_034673482.1_1590

10. CBP synthase (CBPS_h), EC 6.3.5.5
   H2O, water + 2 Adenosine 5-triphosphate + Glutamine + Bicarbonate → 2 Adenosine 5-diphosphate + Orthophosphate + Glutamate + 2 H+, proton + Carbamoyl phosphate  (chloroplast)
   Genes: lcl_NC_048436.1_prot_XP_034688002.1_1509 and lcl_NC_048434.1_prot_XP_034683411.1_1957

Genes: LOC117907189, lcl_NC_048448.1_prot_XP_034676523.1_797, LOC117906598, lcl_NC_048447.1_prot_XP_034673687.1_1622, lcl_NC_048447.1_prot_XP_034673688.1_1623, LOC117921321, LOC117922568, LOC117911994, LOC117918326, lcl_NC_048436.1_prot_XP_034688002.1_1509, lcl_NC_048434.1_prot_XP_034683411.1_1957, LOC117914773, LOC117917670, lcl_NC_048431.1_prot_XP_034691755.1_347, lcl_NC_048435.1_prot_XP_034686127.1_585, lcl_NC_048437.1_prot_XP_034689910.1_2665, lcl_NC_048444.1_prot_XP_034707480.1_1403, lcl_NC_048447.1_prot_XP_034673482.1_1590, AT2G37500, NAGS2, NAGS1